De Novo Triacylglycerol Biosynthesis TG(18:1(11Z)/14:1(9Z)/18:2(9Z,12Z)) (SMP0021786, PW022661)

Organism: Homo sapiens
Category: Metabolite Pathway / Metabolic

Description
A triglyceride (TG, triacylglycerol, TAG, or triacylglyceride) is an ester derived from glycerol and three fatty acids. Triglycerides are the main constituents of body fat in humans and other animals, as well as vegetable fat. They are also present in the blood to enable the bidirectional transference of adipose fat and blood glucose from the liver, and are a major component of human skin oils. (Wikipedia) De novo biosynthesis of triglycerides is also known as the phosphatidic acid pathway, and it is mainly associated with the liver and adipose tissue. All membrane-localized enzymes are coloured dark green in the image. First, dihydroxyacetone phosphate (or glycerone phosphate) from glycolysis is used by the cytosolic enzyme glycerol-3-phosphate dehydrogenase [NAD(+)] to synthesize sn-glycerol 3-phosphate. Second, the mitochondrial outer membrane enzyme glycerol-3-phosphate acyltransferase esterifies an acyl-group to the sn-1 position of sn-glycerol 3-phosphate to form 1-acyl-sn-glycerol 3-phosphate (lysophosphatidic acid or LPA). The next three steps are localized to the endoplasmic reticulum membrane. The enzyme 1-acyl-sn-glycerol-3-phosphate acyltransferase converts LPA into phosphatidic acid (1,2-diacyl-sn-glycerol 3-phosphate) by esterifying an acyl-group to the sn-2 position of the glycerol backbone. Next, magnesium-dependent phosphatidate phosphatase catalyzes the conversion of phosphatidic acid into diacylglycerol. Last, the enzyme diacylglycerol O-acyltransferase synthesizes triacylglycerol from diacylglycerol and a fatty acyl-CoA.

Proteins
Glycerol-3-phosphate acyltransferase 1, mitochondrial (GPAM, Q9HCL2); Glycerol-3-phosphate dehydrogenase [NAD(+)], cytoplasmic (GPD1, P21695); 1-acyl-sn-glycerol-3-phosphate acyltransferase alpha (AGPAT1, Q99943); Diacylglycerol O-acyltransferase 1 (DGAT1, O75907); Phosphatidate phosphatase LPIN1 (LPIN1, Q14693)

Metabolites
Coenzyme A; DG(18:1(11Z)/14:1(9Z)/0:0); Dihydroxyacetone phosphate; Glycerol 3-phosphate; Hydrogen Ion; LPA(18:1(11Z)/0:0); Linoleoyl-CoA; Myristoleoyl-CoA; NAD; NADH; PA(18:1(11Z)/14:1(9Z)); Phosphate; TG(18:1(11Z)/14:1(9Z)/18:2(9Z,12Z)); Water; cis-Vaccenoyl-CoA

Reactions
1. NADH + Dihydroxyacetone phosphate + Hydrogen Ion => NAD + Glycerol 3-phosphate; catalyst: Glycerol-3-phosphate dehydrogenase [NAD(+)], cytoplasmic (GPD1)
2. Glycerol 3-phosphate + cis-Vaccenoyl-CoA => Coenzyme A + LPA(18:1(11Z)/0:0); catalyst: Glycerol-3-phosphate acyltransferase 1, mitochondrial (GPAM)
3. Myristoleoyl-CoA + LPA(18:1(11Z)/0:0) => Coenzyme A + PA(18:1(11Z)/14:1(9Z)); catalyst: 1-acyl-sn-glycerol-3-phosphate acyltransferase alpha (AGPAT1)
4. Water + PA(18:1(11Z)/14:1(9Z)) => DG(18:1(11Z)/14:1(9Z)/0:0) + Phosphate; catalyst: Phosphatidate phosphatase LPIN1 (LPIN1)
5. DG(18:1(11Z)/14:1(9Z)/0:0) + Linoleoyl-CoA => Coenzyme A + TG(18:1(11Z)/14:1(9Z)/18:2(9Z,12Z)); catalyst: Diacylglycerol O-acyltransferase 1 (DGAT1)

Linked pathways
Glycolysis via Dihydroxyacetone phosphate

References
PMID 18238778, PMID 21873652, PMID 16214399, PMID 8944226, PMID 24549054, PMID 7772607, PMID 14702039, PMID 17974005